thiamine diphosphate biosynthesis II (Bacillus) in Phenylobacterium zucineum
Subsystem of Phenylobacterium-zucineum (paromita98/RECONSTRUCTION-OF-GENOME-SCALE-METABOLIC-MODEL), a genome-scale metabolic model of Phenylobacterium zucineum. It holds 3 reactions.

1. 2-methyl-4-amino-5-hydroxymethylpyrimidine-diphosphate:4-methyl-5-(2-phosphoethyl)-thiazole 2-methyl-4-aminopyridine-5-methenyltransferase, EC 2.5.1.3
   4-Methyl-5--2-phosphoethyl-thiazole + 4-Amino-2-methyl-5-diphosphomethylpyrimidine => PPi + Thiamine phosphate  (cytosol)
   KEGG R03223; MetaNetX MNXR104908

2. ATP:thiamin-phosphate phosphotransferase, EC 2.7.4.16
   H+ + ATP + Thiamine phosphate => TPP + ADP  (cytosol)
   KEGG R00617; MetaNetX MNXR104907

3. thiamine-phosphate diphosphorylase, EC 2.5.1.3
   H+ + 4-Amino-2-methyl-5-diphosphomethylpyrimidine + 2-(2-Carboxy-4-methylthiazol-5-yl)ethyl phosphate => CO2 + PPi + Thiamine phosphate  (cytosol)